Cardiolipin Biosynthesis CL(14:1(11Z)/14:1(11Z)/15:0/27:1(11Z)) (SMP0008509, PW009367)

Organism: Saccharomyces cerevisiae
Category: Metabolite Pathway / Metabolic

Description
The biosynthesis of cardiolipin (CL) begins in the endoplasmic reticulum. Glycerone phosphate interacts with an NADPH resulting in the release of NADP and glycerol 3-phosphate. Glycerol 3-phosphate reacts with glycerol-3-phosphate O-acyltransferase resulting in the release of 1-acyl-sn-glycerol 3-phosphate (lysophosphatidic acid or LysoPA). The resulting compound reacts with an acyl-CoA via lysophosphatidate acyltransferase, resulting in the release of a phosphatidic acid (PA or 1,2-diacyl-sn-glycerol 3-phosphate). Phosphatidic acid is transported to the mitochondrial outer membrane. Once in, it gets transported into the mitochondrial inner membrane. The phosphatidic acid reacts with cytidine triphosphate through a phosphatidate cytidyltransferase resulting in the release of a CDP-diacylglycerol (CDP-DG). The resulting compound reacts with a glycerol 3-phosphate through a CDP-diacylglycerol-glycerol-3-phosphate 3-phosphatidyltransferase resulting in the release of cytidine monophosphate and phosphatidylglycerophosphate (PGP). PGP reacts with phosphatidylglycerophosphatase GEP4 resulting in the release of phosphatidylglycerol (PG). PG reacts with a CDP-DG through a cardiolipin synthase resulting in the release of CL and cytidine monophosphate. Cardiolipin remodelling begins with the removal of an acyl chain to form 1-monolysocardiolipin (1-MLCL) via the lipase Cld1p. This is followed by the enzyme Taz1p transferring an acyl chain from a phospholipid (e.g. phosphatidylcholine) to reform cardiolipin.

Proteins
Glycerol-3-phosphate O-acyltransferase 2 (GPT2, P36148); Glycerol-3-phosphate O-acyltransferase 1 (SCT1, P32784); acyl-CoA:lyso-phospholipid acyltransferase (ALE1, Q08548); Probable 1-acyl-sn-glycerol-3-phosphate acyltransferase (SLC1, P33333); Lipase 4 (TGL4, P36165); Lysophosphatidic acid:oleoyl-CoA acyltransferase 1 (LOA1, Q06508); Lipase 5 (TGL5, Q12043); CDP-diacylglycerol--glycerol-3-phosphate 3-phosphatidyltransferase (PGS1, P25578); Phosphatidate cytidylyltransferase, mitochondrial (TAM41, P53230); Phosphatidylglycerophosphatase GEP4, mitochondrial (GEP4, P38812); Protein UPS1, mitochondrial (UPS1, Q05776); Mitochondrial distribution and morphology protein 34 (MDM34, P53083); Phosphatidate cytidylyltransferase (CDS1, P38221); Mitochondrial distribution and morphology protein 35 (MDM35, O60200); Maintenance of mitochondrial morphology protein 1 (MMM1, P41800); Mitochondrial distribution and morphology protein 10 (MDM10, P18409); Mitochondrial distribution and morphology protein 12 (MDM12, Q92328); Cardiolipin synthase (CMP-forming) (CRD1, Q07560); lipase Cldp1 (CENPK1137D_3078, N1P9W4); transacylase Taz1p (CENPK1137D_1833, N1NWI7)

Metabolites
(2E)-Hexadecenoyl-CoA; 1-MLCL(0:0/16:0/16:0/16:0); 1-palmitoylglycerol 3-phosphate; 2-MLCL(16:0/16:0/16:0/0:0); CDP-DG(14:1(11Z)/14:1(11Z)); CDP-DG(15:0/27:1(11Z)); CL(14:1(11Z)/14:1(11Z)/15:0/27:1(11Z)); Coenzyme A; Cytidine monophosphate; Cytidine triphosphate; Glycerol 3-phosphate; Glycerone phosphate; Hydrogen Ion; NADP; NADPH; PA(14:1(11Z)/14:1(11Z)); PG(16:0/16:0); PGP(16:0/16:0); Palmityl-CoA; Phosphate; Pyrophosphate; Water

Steps
1. Hydrogen Ion + Glycerone phosphate + NADPH => NADP + Glycerol 3-phosphate
2. (2E)-Hexadecenoyl-CoA + Glycerol 3-phosphate => Coenzyme A + 1-palmitoylglycerol 3-phosphate; catalysed by Glycerol-3-phosphate O-acyltransferase (GPT2, SCT1)
3. Palmityl-CoA + 1-palmitoylglycerol 3-phosphate => Coenzyme A + PA(14:1(11Z)/14:1(11Z)); catalysed by oleoyl-CoA: lysophosphatidate acyltransferase (LOA1, ALE1, TGL4, SLC1, TGL5)
4. Transport: PA(14:1(11Z)/14:1(11Z)) [Mitochondrial Outer Membrane] => PA(14:1(11Z)/14:1(11Z)) [Inner Membrane]; transporter: Ups1/Mdm35p heterodimer (UPS1, MDM35)
5. Transport: PA(14:1(11Z)/14:1(11Z)) [Endoplasmic Reticulum] => PA(14:1(11Z)/14:1(11Z)) [Mitochondrial Outer Membrane]; transporter: ERMES COMPLEX (MMM1, MDM12, MDM10, MDM34)
6. Cytidine triphosphate + PA(14:1(11Z)/14:1(11Z)) + Hydrogen Ion => Pyrophosphate + CDP-DG(14:1(11Z)/14:1(11Z)); catalysed by Phosphatidate cytidylyltransferase (CDS1, TAM41); EC 2.7.7.41
7. CDP-DG(14:1(11Z)/14:1(11Z)) + Glycerol 3-phosphate => Cytidine monophosphate + PGP(16:0/16:0) + Hydrogen Ion; catalysed by CDP-diacylglycerol--glycerol-3-phosphate 3-phosphatidyltransferase (PGS1); EC 2.7.8.5
8. Water + PGP(16:0/16:0) => PG(16:0/16:0) + Phosphate; catalysed by Phosphatidylglycerophosphatase GEP4, mitochondrial (GEP4); EC 3.1.3.27
9. PG(16:0/16:0) + CDP-DG(15:0/27:1(11Z)) => Cytidine monophosphate + CL(14:1(11Z)/14:1(11Z)/15:0/27:1(11Z)) + Hydrogen Ion; catalysed by Cardiolipin synthase (CMP-forming) (CRD1); EC 2.7.8.41
10. CL(14:1(11Z)/14:1(11Z)/15:0/27:1(11Z)) => CL(14:1(11Z)/14:1(11Z)/15:0/27:1(11Z)) (the change is not specified)
11. CL(14:1(11Z)/14:1(11Z)/15:0/27:1(11Z)) => 1-MLCL(0:0/16:0/16:0/16:0); catalysed by lipase Cldp1 (CENPK1137D_3078)
12. 1-MLCL(0:0/16:0/16:0/16:0) => 2-MLCL(16:0/16:0/16:0/0:0)
13. 2-MLCL(16:0/16:0/16:0/0:0) => 2-MLCL(16:0/16:0/16:0/0:0) (the change is not specified)
14. 2-MLCL(16:0/16:0/16:0/0:0) => CL(14:1(11Z)/14:1(11Z)/15:0/27:1(11Z)); catalysed by transacylase Taz1p (CENPK1137D_1833)

References
PMID 8196651, PMID 7961476, PMID 15210723, PMID 7476212, PMID 8789261, PMID 9169874, PMID 11544256, PMID 8196765, PMID 24374639, PMID 7608137, PMID 1332308, PMID 8972579, PMID 8203164